# Biosynthesis of cofactors - Segatella copri
KEGG pathway pcoi01240
Organism: Segatella copri (Prokaryotes > Bacteria > Bacteroidota > Segatella)
Derived from the reference map by orthology, which does not show that the pathway is active here.
Only part of this genome's gene assignments is listed here.
Class: Pathway map

De novo pyrimidine biosynthesis, glutamine (+ PRPP) => UMP (module M00051, complete in this genome):
Step 1: L-Glutamine => Carbamoyl phosphate. 2 ATP + L-Glutamine + HCO3- + H2O <=> 2 ADP + Orthophosphate + L-Glutamate + Carbamoyl phosphate (R00575, EC 6.3.5.5). Catalysed by carbamoyl-phosphate synthase large subunit: carB (LK433_07195), carB (LK433_12855), LK433_14410; carbamoyl-phosphate synthase small subunit: carA (LK433_07190).
Step 2: Carbamoyl phosphate => N-Carbamoyl-L-aspartate. Carbamoyl phosphate + L-Aspartate <=> Orthophosphate + N-Carbamoyl-L-aspartate (R01397, EC 2.1.3.2). Catalysed by aspartate carbamoyltransferase catalytic subunit: pyrB (LK433_11410); aspartate carbamoyltransferase regulatory subunit: pyrI (LK433_11415).
Step 3: N-Carbamoyl-L-aspartate => (S)-Dihydroorotate. (S)-Dihydroorotate + H2O <=> N-Carbamoyl-L-aspartate (R01993, EC 3.5.2.3). Catalysed by dihydroorotase: LK433_06480.
Step 4: (S)-Dihydroorotate => Orotate. (S)-Dihydroorotate + NAD+ <=> Orotate + H+ + NADH (R01869, EC 1.3.1.14). Catalysed by dihydroorotate dehydrogenase electron transfer subunit: LK433_06910; dihydroorotate dehydrogenase (NAD+) catalytic subunit: LK433_06915.
Step 5: Orotate + 5-Phospho-alpha-D-ribose 1-diphosphate => Orotidine 5'-phosphate. Orotidine 5'-phosphate + Diphosphate <=> Orotate + 5-Phospho-alpha-D-ribose 1-diphosphate (R01870, EC 2.4.2.10). Catalysed by orotate phosphoribosyltransferase: pyrE (LK433_03005).
Step 6: Orotidine 5'-phosphate => UMP. Orotidine 5'-phosphate <=> UMP + CO2 (R00965, EC 4.1.1.23). Catalysed by orotidine-5'-phosphate decarboxylase: pyrF (LK433_06395).

Riboflavin biosynthesis, plants and bacteria, GTP => riboflavin/FMN/FAD (module M00125, complete in this genome):
Step 1: GTP => 2,5-Diamino-6-(5-phospho-D-ribosylamino)pyrimidin-4(3H)-one. Reaction R00425.
Step 2: 2,5-Diamino-6-(5-phospho-D-ribosylamino)pyrimidin-4(3H)-one => 5-Amino-6-(5'-phosphoribosylamino)uracil. 2,5-Diamino-6-(5-phospho-D-ribosylamino)pyrimidin-4(3H)-one + H2O <=> 5-Amino-6-(5'-phosphoribosylamino)uracil + Ammonia (R03459, EC 3.5.4.26). Catalysed by diaminohydroxyphosphoribosylaminopyrimidine deaminase / 5-amino-6-(5-phosphoribosylamino)uracil reductase: ribD (LK433_03025).
Step 3: 5-Amino-6-(5'-phosphoribosylamino)uracil => 5-Amino-6-(5'-phospho-D-ribitylamino)uracil. 5-Amino-6-(5'-phospho-D-ribitylamino)uracil + NADP+ <=> 5-Amino-6-(5'-phosphoribosylamino)uracil + NADPH + H+ (R03458, EC 1.1.1.193). Catalysed by diaminohydroxyphosphoribosylaminopyrimidine deaminase / 5-amino-6-(5-phosphoribosylamino)uracil reductase: ribD.
Step 4: 5-Amino-6-(5'-phospho-D-ribitylamino)uracil => 5-Amino-6-(1-D-ribitylamino)uracil. Reaction R07280.
Step 5: New starting compound: D-Ribulose 5-phosphate => L-3,4-Dihydroxybutan-2-one 4-phosphate. Reaction R07281.
Step 6: 5-Amino-6-(1-D-ribitylamino)uracil + L-3,4-Dihydroxybutan-2-one 4-phosphate => 6,7-Dimethyl-8-(D-ribityl)lumazine. 5-Amino-6-(1-D-ribitylamino)uracil + L-3,4-Dihydroxybutan-2-one 4-phosphate <=> 6,7-Dimethyl-8-(D-ribityl)lumazine + 2 H2O + Orthophosphate (R04457, EC 2.5.1.78). Catalysed by 6,7-dimethyl-8-ribityllumazine synthase: ribH (LK433_12490).
Step 7: 6,7-Dimethyl-8-(D-ribityl)lumazine => Riboflavin. Reaction R00066.
Step 8: Riboflavin => FMN. ATP + Riboflavin <=> ADP + FMN (R00549, EC 2.7.1.26). Catalysed by riboflavin kinase / FMN adenylyltransferase: LK433_01655.
Step 9: FMN => FAD. ATP + FMN <=> Diphosphate + FAD (R00161, EC 2.7.7.2). Catalysed by riboflavin kinase / FMN adenylyltransferase: LK433_01655.

Coenzyme A biosynthesis, pantothenate => CoA (module M00120, complete in this genome):
Step 1: Pantothenate => D-4'-Phosphopantothenate. ATP + Pantothenate <=> ADP + D-4'-Phosphopantothenate (R03018, EC 2.7.1.33). Catalysed by type II pantothenate kinase: coaW (LK433_07675).
Step 2: D-4'-Phosphopantothenate => (R)-4'-Phosphopantothenoyl-L-cysteine. CTP + D-4'-Phosphopantothenate + L-Cysteine <=> CMP + Diphosphate + (R)-4'-Phosphopantothenoyl-L-cysteine (R04231, EC 6.3.2.5). Catalysed by phosphopantothenoylcysteine decarboxylase / phosphopantothenate---cysteine ligase: LK433_09605.
Step 3: (R)-4'-Phosphopantothenoyl-L-cysteine => Pantetheine 4'-phosphate. (R)-4'-Phosphopantothenoyl-L-cysteine <=> Pantetheine 4'-phosphate + CO2 (R03269, EC 4.1.1.36). Catalysed by phosphopantothenoylcysteine decarboxylase / phosphopantothenate---cysteine ligase: LK433_09605.
Step 4: Pantetheine 4'-phosphate => Dephospho-CoA. ATP + Pantetheine 4'-phosphate <=> Diphosphate + Dephospho-CoA (R03035, EC 2.7.7.3). Catalysed by pantetheine-phosphate adenylyltransferase: coaD (LK433_02020).
Step 5: Dephospho-CoA => CoA. ATP + Dephospho-CoA <=> ADP + CoA (R00130, EC 2.7.1.24). Catalysed by dephospho-CoA kinase: coaE (LK433_06710).

Adenine ribonucleotide biosynthesis, IMP => ADP,ATP (module M00049, partly present):
Step 1: IMP => N6-(1,2-Dicarboxyethyl)-AMP. GTP + IMP + L-Aspartate <=> GDP + Orthophosphate + N6-(1,2-Dicarboxyethyl)-AMP (R01135, EC 6.3.4.4). Catalysed by adenylosuccinate synthase: LK433_08560.
Step 2: N6-(1,2-Dicarboxyethyl)-AMP => AMP. N6-(1,2-Dicarboxyethyl)-AMP <=> Fumarate + AMP (R01083, EC 4.3.2.2). Catalysed by adenylosuccinate lyase: purB (LK433_05165).
Step 3: AMP => ADP. ATP + AMP <=> 2 ADP (R00127, EC 2.7.4.3). Catalysed by adenylate kinase: LK433_00270.
Step 4: ADP => ATP. Reaction R00331.

Pyrimidine ribonucleotide biosynthesis, UMP => UDP/UTP,CDP/CTP (module M00052, partly present):
Step 1: UMP <=> UDP. ATP + UMP <=> ADP + UDP (R00158, EC 2.7.4.22). Catalysed by uridylate kinase: pyrH (LK433_13500).
Step 2: UDP <=> UTP. Reaction R00156.
Step 3: UTP => CTP. ATP + UTP + Ammonia <=> ADP + Orthophosphate + CTP (R00571, EC 6.3.4.2). Catalysed by CTP synthase: LK433_11590. Alternatively: ATP + UTP + L-Glutamine + H2O <=> ADP + Orthophosphate + CTP + L-Glutamate (R00573, EC 6.3.4.2). Catalysed by CTP synthase: LK433_11590.
Step 4: CTP <=> CDP. Reaction R00570.

C1-unit interconversion, prokaryotes (module M00140, partly present):
Step 1: Tetrahydrofolate => 5,10-Methylenetetrahydrofolate. Reaction R00945.
Step 2: 5,10-Methylenetetrahydrofolate <=> 5,10-Methenyltetrahydrofolate. 5,10-Methylenetetrahydrofolate + NADP+ <=> 5,10-Methenyltetrahydrofolate + NADPH (R01220, EC 1.5.1.5). Catalysed by methylenetetrahydrofolate dehydrogenase (NADP+) / methenyltetrahydrofolate cyclohydrolase: folD (LK433_06960).
Step 3: 5,10-Methenyltetrahydrofolate <=> 10-Formyltetrahydrofolate. 5,10-Methenyltetrahydrofolate + H2O <=> 10-Formyltetrahydrofolate + H+ (R01655, EC 3.5.4.9). Catalysed by methylenetetrahydrofolate dehydrogenase (NADP+) / methenyltetrahydrofolate cyclohydrolase: folD.
Step 4: 10-Formyltetrahydrofolate => Tetrahydrofolate. Tetrahydrofolate + Formate + ATP <=> ADP + Orthophosphate + 10-Formyltetrahydrofolate (R00943, EC 6.3.4.3). Catalysed by formate--tetrahydrofolate ligase: LK433_11495.

NAD biosynthesis, aspartate => quinolinate => NAD (module M00115, partly present):
Step 1: L-Aspartate => Iminoaspartate. L-Aspartate + Oxygen <=> Iminoaspartate + Hydrogen peroxide (R00481, EC 1.4.3.16). Catalysed by L-aspartate oxidase: nadB (LK433_04515).
Step 2: Iminoaspartate => Quinolinate. Quinolinate + 2 H2O + Orthophosphate <=> Iminoaspartate + Glycerone phosphate (R04292, EC 2.5.1.72). Catalysed by quinolinate synthase: nadA (LK433_02400).
Step 3: Quinolinate => Nicotinate D-ribonucleotide. Nicotinate D-ribonucleotide + Diphosphate + CO2 <=> Quinolinate + 5-Phospho-alpha-D-ribose 1-diphosphate (R03348, EC 2.4.2.19). Catalysed by nicotinate-nucleotide pyrophosphorylase (carboxylating): nadC (LK433_10785).
Step 4: Nicotinate D-ribonucleotide => Deamino-NAD+. Reaction R03005.
Step 5: Deamino-NAD+ => NAD+. Reaction R00189 or R00257.

Pantothenate biosynthesis, valine/L-aspartate => pantothenate (module M00119, partly present):
Step 1: L-Valine <=> 3-Methyl-2-oxobutanoic acid. Reaction R01214.
Step 2: 3-Methyl-2-oxobutanoic acid => 2-Dehydropantoate. 5,10-Methylenetetrahydrofolate + 3-Methyl-2-oxobutanoic acid + H2O <=> Tetrahydrofolate + 2-Dehydropantoate (R01226, EC 2.1.2.11). Catalysed by 3-methyl-2-oxobutanoate hydroxymethyltransferase: panB (LK433_10065).
Step 3: 2-Dehydropantoate => (R)-Pantoate. Reaction R02472.
Step 4: New starting compound: L-Aspartate => beta-Alanine. L-Aspartate <=> beta-Alanine + CO2 (R00489, EC 4.1.1.11). Catalysed by aspartate 1-decarboxylase: LK433_11135.
Step 5: (R)-Pantoate + beta-Alanine => Pantothenate. ATP + (R)-Pantoate + beta-Alanine <=> AMP + Diphosphate + Pantothenate (R02473, EC 6.3.2.1). Catalysed by pantoate--beta-alanine ligase: panC (LK433_11140).

Further reactions:
- Isochorismate => 2-Succinyl-5-enolpyruvyl-6-hydroxy-3-cyclohexene-1-carboxylate. Isochorismate + 2-Oxoglutarate <=> 2-Succinyl-5-enolpyruvyl-6-hydroxy-3-cyclohexene-1-carboxylate + CO2 (R08165, EC 2.2.1.9). Catalysed by 2-succinyl-5-enolpyruvyl-6-hydroxy-3-cyclohexene-1-carboxylate synthase: menD (LK433_06330).
- 2-Succinylbenzoyl-CoA => 1,4-Dihydroxy-2-naphthoyl-CoA. 2-Succinylbenzoyl-CoA <=> 1,4-Dihydroxy-2-naphthoyl-CoA + H2O (R07263, EC 4.1.3.36). Catalysed by naphthoate synthase: menB (LK433_06335).
- L-Glutamate => L-Glutamyl-tRNA(Glu). tRNA(Glu) + L-Glutamate + ATP <=> L-Glutamyl-tRNA(Glu) + Diphosphate + AMP (R05578, EC 6.1.1.17). Catalysed by glutamyl-tRNA synthetase: gltX (LK433_00650).
- Hydroxymethylbilane => Uroporphyrinogen III. Hydroxymethylbilane <=> Uroporphyrinogen III + H2O (R03165, EC 4.2.1.75). Catalysed by uroporphyrinogen-III synthase: LK433_02880.
- Malonyl-[acp] methyl ester => 3-Ketoglutaryl-[acp] methyl ester. Malonyl-[acp] methyl ester + Malonyl-[acyl-carrier protein] <=> 3-Ketoglutaryl-[acp] methyl ester + CO2 + Acyl-carrier protein (R10115, EC 2.3.1.179). Catalysed by 3-oxoacyl-[acyl-carrier-protein] synthase II: fabF (LK433_02380).
- 3-Ketoglutaryl-[acp] methyl ester => 3-Hydroxyglutaryl-[acp] methyl ester. 3-Ketoglutaryl-[acp] methyl ester + NADPH + H+ <=> 3-Hydroxyglutaryl-[acp] methyl ester + NADP+ (R10116, EC 1.1.1.100). Catalysed by 3-oxoacyl-[acyl-carrier protein] reductase: fabG (LK433_13745).
- Glutaryl-[acp] methyl ester => 3-Ketopimeloyl-[acp] methyl ester. Glutaryl-[acp] methyl ester + Malonyl-[acyl-carrier protein] <=> 3-Ketopimeloyl-[acp] methyl ester + CO2 + Acyl-carrier protein (R10119, EC 2.3.1.179). Catalysed by 3-oxoacyl-[acyl-carrier-protein] synthase II: fabF.
- 3-Ketopimeloyl-[acp] methyl ester => 3-Hydroxypimeloyl-[acp] methyl ester. 3-Ketopimeloyl-[acp] methyl ester + NADPH + H+ <=> 3-Hydroxypimeloyl-[acp] methyl ester + NADP+ (R10120, EC 1.1.1.100). Catalysed by 3-oxoacyl-[acyl-carrier protein] reductase: fabG.
- L-Tyrosine => Iminoglycine. L-Tyrosine + S-Adenosyl-L-methionine + Reduced acceptor <=> Iminoglycine + 4-Cresol + 5'-Deoxyadenosine + L-Methionine + Acceptor (R10246, EC 4.1.99.19). Catalysed by 2-iminoacetate synthase: thiH (LK433_08440).
- Aminoimidazole ribotide => 4-Amino-2-methyl-5-(phosphooxymethyl)pyrimidine. Aminoimidazole ribotide + S-Adenosyl-L-methionine <=> 4-Amino-2-methyl-5-(phosphooxymethyl)pyrimidine + 5'-Deoxyadenosine + L-Methionine + Formate + CO (R03472, EC 4.1.99.17). Catalysed by phosphomethylpyrimidine synthase: thiC (LK433_08445).
- Thiamin monophosphate => Thiamin diphosphate. ATP + Thiamin monophosphate <=> ADP + Thiamin diphosphate (R00617, EC 2.7.4.16). Catalysed by thiamine-monophosphate kinase: thiL (LK433_12370).
- 1,4-Dihydroxy-2-naphthoate + all-trans-Polyprenyl diphosphate => Demethylmenaquinol. all-trans-Polyprenyl diphosphate + 1,4-Dihydroxy-2-naphthoate <=> Demethylmenaquinol + Diphosphate + CO2 (R10757, EC 2.5.1.74). Catalysed by 1,4-dihydroxy-2-naphthoate polyprenyltransferase: menA (LK433_10155).
- Demethylmenaquinol => Menaquinol. Demethylmenaquinol + S-Adenosyl-L-methionine <=> Menaquinol + S-Adenosyl-L-homocysteine (R09736, EC 2.1.1.163). Catalysed by demethylmenaquinone methyltransferase / 2-methoxy-6-polyprenyl-1,4-benzoquinol methylase: ubiE (LK433_06420).
- 2-Methoxy-6-all-trans-polyprenyl-1,4-benzoquinol => 5-Methoxy-2-methyl-3-(all-trans-polyprenyl)benzene-1,4-diol. S-Adenosyl-L-methionine + 2-Methoxy-6-all-trans-polyprenyl-1,4-benzoquinol <=> S-Adenosyl-L-homocysteine + 5-Methoxy-2-methyl-3-(all-trans-polyprenyl)benzene-1,4-diol (R09737, EC 2.1.1.201). Catalysed by demethylmenaquinone methyltransferase / 2-methoxy-6-polyprenyl-1,4-benzoquinol methylase: ubiE.
- 7,8-Dihydroneopterin => 6-(Hydroxymethyl)-7,8-dihydropterin. 7,8-Dihydroneopterin <=> Glycolaldehyde + 6-(Hydroxymethyl)-7,8-dihydropterin (R03504, EC 4.1.2.25). Catalysed by 7,8-dihydroneopterin aldolase/epimerase/oxygenase: folB (LK433_13100).
- 6-(Hydroxymethyl)-7,8-dihydropterin => Dihydropteroate. 6-(Hydroxymethyl)-7,8-dihydropterin + 4-Aminobenzoate <=> Dihydropteroate + H2O (R03066, EC 2.5.1.15). Catalysed by dihydropteroate synthase: folP (LK433_00945).
- 6-Hydroxymethyl-7,8-dihydropterin diphosphate => Dihydropteroate. 6-Hydroxymethyl-7,8-dihydropterin diphosphate + 4-Aminobenzoate <=> Diphosphate + Dihydropteroate (R03067, EC 2.5.1.15). Catalysed by dihydropteroate synthase: folP.
- 2-Oxo-3-hydroxy-4-phosphobutanoate <=> O-Phospho-4-hydroxy-L-threonine. O-Phospho-4-hydroxy-L-threonine + 2-Oxoglutarate <=> 2-Oxo-3-hydroxy-4-phosphobutanoate + L-Glutamate (R05085, EC 2.6.1.52). Catalysed by phosphoserine aminotransferase: serC (LK433_08855).
- D-Ribose 5-phosphate + D-Glyceraldehyde 3-phosphate + L-Glutamine => Pyridoxal phosphate. D-Ribose 5-phosphate + D-Glyceraldehyde 3-phosphate + L-Glutamine <=> Pyridoxal phosphate + L-Glutamate + 3 H2O + Orthophosphate (R10089, EC 4.3.3.6). Catalysed by pyridoxal 5'-phosphate synthase pdxS subunit: pdxS (LK433_00970); pyridoxal 5'-phosphate synthase pdxT subunit: pdxT (LK433_00965).
- GTP => 7,8-Dihydroneopterin 3'-triphosphate. GTP + H2O <=> 7,8-Dihydroneopterin 3'-triphosphate + Formate (R00424, EC 3.5.4.16). Catalysed by GTP cyclohydrolase IA: folE (LK433_13295).
- 5-(2-Hydroxyethyl)-4-methylthiazole => 4-Methyl-5-(2-phosphooxyethyl)thiazole. ATP + 5-(2-Hydroxyethyl)-4-methylthiazole <=> ADP + 4-Methyl-5-(2-phosphooxyethyl)thiazole (R04448, EC 2.7.1.50). Catalysed by hydroxyethylthiazole kinase: thiM (LK433_13940).
- Pyridoxal <=> Pyridoxal phosphate. ATP + Pyridoxal <=> ADP + Pyridoxal phosphate (R00174, EC 2.7.1.35). Catalysed by pyridoxine kinase: LK433_08080.
- L-Methionine => S-Adenosyl-L-methionine. Orthophosphate + Diphosphate + S-Adenosyl-L-methionine <=> ATP + L-Methionine + H2O (R00177, EC 2.5.1.6). Catalysed by S-adenosylmethionine synthetase: metK (LK433_02870).
- Pyridoxine <=> Pyridoxine phosphate. ATP + Pyridoxine <=> ADP + Pyridoxine phosphate (R01909, EC 2.7.1.35). Catalysed by pyridoxine kinase: LK433_08080.

Modules complete in this genome:
- Riboflavin biosynthesis, plants and bacteria, GTP => riboflavin/FMN/FAD (M00125)
- De novo pyrimidine biosynthesis, glutamine (+ PRPP) => UMP (M00051)
- Coenzyme A biosynthesis, pantothenate => CoA (M00120)
- Pyridoxal phosphate biosynthesis, R5P + glyceraldehyde-3P + glutamine => pyridoxal-P (M00916)
